Gut microbiome atlas model msp_0312: Amino sugar and nucleotide sugar metabolism
Organism: Firmicutes bacterium CAG:110 (metagenomic species pangenome msp_0312)
16 reactions.
The model file names no subsystems; reactions are grouped by the subsystem or pathway that their identifiers have in BiGG, VMH, KEGG or MetaCyc, so a group may be only a fragment of its pathway.

1. Hexosaminidase, EC 3.2.1.52
   H2O + Chitobiose → 2 N-Acetyl-D-glucosamine  (cytosol)

2. ATP:N-acetyl-D-glucosamine 6-phosphotransferase, EC 2.7.1.59
   ATP + N-Acetyl-D-glucosamine → ADP + N-Acetyl-D-glucosamine 6-phosphate  (cytosol)

3. N-Acetyl-D-glucosamine-6-phosphate amidohydrolase, EC 3.5.1.25
   H2O + N-Acetyl-D-glucosamine 6-phosphate → Acetate + D-Glucosamine phosphate  (cytosol)

4. D-Glucosamine-6-phosphate ketol-isomerase(deaminating), EC 3.5.99.6
   H2O + D-Glucosamine phosphate ⇌ NH3 + D-fructose-6-phosphate  (cytosol)

5. D-Glucosamine 1-phosphate 1,6-phosphomutase, EC 5.4.2.10, 5.4.2.2
   D-Glucosamine1-phosphate ⇌ D-Glucosamine phosphate  (cytosol)

6. ATP:D-glucosamine phosphotransferase, EC 2.7.1.1, 2.7.1.8
   ATP + GLUM → ADP + D-Glucosamine phosphate  (cytosol)

7. Acetyl-CoA:D-glucosamine-1-phosphate N-acetyltransferase, EC 2.3.1.157, 2.3.1.4
   Acetyl-CoA + D-Glucosamine1-phosphate → CoA + H+ + N-Acetyl-D-glucosamine1-phosphate  (cytosol)

8. UTP:N-acetyl-alpha-D-glucosamine-1-phosphate uridylyltransferase, EC 2.7.7.23
   UTP + N-Acetyl-D-glucosamine1-phosphate ⇌ PPi + UDP-N-acetylglucosamine  (cytosol)

9. UDP-N-acetyl-D-glucosamine 2-epimerase, EC 5.1.3.14
   UDP-N-acetylglucosamine ⇌ UDP-N-acetyl-D-mannosamine  (cytosol)

10. rxn01953, EC 3.1.4.-, 5.1.3.14
   H2O + UDP-N-acetyl-D-mannosamine → UDP + N-Acetyl-D-mannosamine  (cytosol)

11. UDP-N-acetyl-D-mannosamine:NAD+ 1-oxidoreductase, EC 1.1.1.-
   H2O + 2 NAD + UDP-N-acetyl-D-mannosamine → 2 NADH + 3 H+ + UDP-N-acetyl-D-mannosaminouronate  (cytosol)

12. Phosphoenolpyruvate:UDP-N-acetyl-D-glucosamine, EC 2.5.1.7
   UDP-N-acetylglucosamine + Phosphoenolpyruvate ⇌ Phosphate + H+ + UDP-N-acetylglucosamine enolpyruvate  (cytosol)

13. UDP-N-acetylmuramate:NADP+ oxidoreductase, EC 1.1.1.158
   NADH + H+ + UDP-N-acetylglucosamine enolpyruvate → NAD + UDP-MurNAc  (cytosol)

14. UDP-N-acetylmuramate:NADP+ oxidoreductase, EC 1.1.1.158
   NADPH + H+ + UDP-N-acetylglucosamine enolpyruvate → NADP + UDP-MurNAc  (cytosol)

15. Protein-N(pai)-phosphohistidine:sugar N(pai)-phosphotransferase, EC 2.7.1.69
   N-Acetylmuramate + Protein N-pros-phosphohistidine ⇌ Protein histidine + MurNAc 6-phosphate  (cytosol)

16. N-acetylmuramate 6-phosphate hydrolase, EC 4.2.1.126
   H2O + MurNAc 6-phosphate → D-Lactate + N-Acetyl-D-glucosamine 6-phosphate  (cytosol)